One subsystem of AGORA2 Blautia nov ERR2221170, a genome-scale metabolic model of Blautia nov ERR2221170, version 2.01: 8 reactions and 8 genes.

- L-arabinitol + NADP+ <=> L-arabinose + H+ + NADPH in the cytosol. L-arabinitol:NADP oxidoreductase (EC 1.1.1.21), encoded by ERR2221170.contigs.RAST.CDS.1468. MetaNetX MNXR757.
- L-arabinose <=> L-Ribulose in the cytosol. L-arabinose isomerase (EC 5.3.1.4), encoded by ERR2221170.contigs.RAST.CDS.3763. MetaNetX MNXR5440.
- 2-Dehydro-3-deoxy-D-gluconate + ATP => 2-Dehydro-3-deoxy-D-gluconate 6-phosphate + ADP + H+ in the cytosol. 2-dehydro-3-deoxygluconokinase (EC 2.7.1.178, 2.7.1.45), encoded by ERR2221170.contigs.RAST.CDS.3852 or ERR2221170.contigs.RAST.CDS.3854.
- H+ + (R)-lactaldehyde + NADPH <=> (R)-propane-1,2-diol + NADP+ in the cytosol. Lacaldehyde reductase (R-propane-1,2-diol forming), NADPH (EC 1.1.1.21), encoded by ERR2221170.contigs.RAST.CDS.2420. MetaNetX MNXR15079.
- L-Ribulose 5-phosphate <=> D-xylulose 5-phosphate(2-) in the cytosol. L-ribulose-phosphate 4-epimerase (EC 5.1.3.4), encoded by ERR2221170.contigs.RAST.CDS.731. MetaNetX MNXR4588.
- ATP + L-xylulose <=> ADP + H+ + L-Xylulose 1-phosphate in the cytosol. Rhamnulokinase (EC 2.7.1.5), encoded by ERR2221170.contigs.RAST.CDS.2388. MetaNetX MNXR73818.
- 3-dehydro-L-gulonate + NADP+ <=> (4R,5S)-4,5,6-trihydroxy-2,3-dioxohexanoate + H+ + NADPH in the cytosol. 3-Dehydro-L-gulonate:NAD+ 2-oxidoreductase (EC 1.1.1.130), encoded by ERR2221170.contigs.RAST.CDS.3727. MetaNetX MNXR5409.
- (4R,5S)-4,5,6-trihydroxy-2,3-dioxohexanoate + H+ + NADH => 3-dehydro-L-gulonate + NAD+ in the cytosol. 2,3 dioxo-L-gulonate reductase (EC 1.1.1.-), encoded by ERR2221170.contigs.RAST.CDS.3727. MetaNetX MNXR1722.

Genes: ERR2221170.contigs.RAST.CDS.3727, ERR2221170.contigs.RAST.CDS.1468, ERR2221170.contigs.RAST.CDS.3763, ERR2221170.contigs.RAST.CDS.3852, ERR2221170.contigs.RAST.CDS.3854, ERR2221170.contigs.RAST.CDS.2420, ERR2221170.contigs.RAST.CDS.731, ERR2221170.contigs.RAST.CDS.2388

Subsystem: Pentose and glucuronate interconversions